KBase model GCF_000304455.1: Vitamin B6 metabolism
Organism: Cardinium endosymbiont cEper1 of Encarsia pergandiella
3 reactions and 3 genes.
The model file names no subsystems; reactions are grouped by the subsystem or pathway that their identifiers have in BiGG, VMH, KEGG or MetaCyc, so a group may be only a fragment of its pathway.

1. D-erythrose 4-phosphate:NAD+ oxidoreductase (rxn01331_c0), EC 1.2.1.72
   H2O + NAD + D-Erythrose4-phosphate => NADH + 2 H+ + 4-Phosphoerythronate  (cytosol)
   Genes: AL022_RS02345
   KEGG R01825

2. Pyridoxal 5-phosphate synthase (rxn05144_c0)
   L-Glutamine + Glyceraldehyde3-phosphate + D-Ribulose5-phosphate => 3 H2O + Phosphate + Pyridoxal phosphate + L-Glutamate + H+  (cytosol)
   Genes: AL022_RS01735 or AL022_RS01730

3. Pyridoxamine:oxaloacetate aminotransferase (rxn01254_c0), EC 2.6.1.31
   Oxaloacetate + PM => L-Aspartate + Pyridoxal  (cytosol)
   KEGG R01713